Pathway: RNA degradation - Acinetobacter baumannii AB0057
KEGG pathway abn03018
Organism: Acinetobacter baumannii AB0057 (Prokaryotes > Bacteria > other Gammaproteobacteria > Acinetobacter)
Projected from a reference pathway through KEGG orthologs, so not all of it need apply to this organism.
Class: Genetic Information Processing > Folding, sorting and degradation

The correct processing, quality control and turnover of cellular RNA molecules are critical to many aspects in the expression of genetic information. In eukaryotes, two major pathways of mRNA decay exist and both pathways are initiated by poly(A) shortening of the mRNA. In the 5' to 3' pathway, this is followed by decapping which then permits the 5' to 3' exonucleolytic degradation of transcripts. In the 3' to 5' pathway, the exosome, a large multisubunit complex, plays a key role. The exosome exists in archaeal cells, too. In bacteria, endoribonuclease E, a key enzyme involved in RNA decay and processing, organizes a protein complex called degradosome. RNase E or R interacts with the phosphate-dependent exoribonuclease polynucleotide phosphorylase, DEAD-box helicases, and additional factors in the RNA-degrading complex.

## Genes
- AB57_0490: RNA pyrophosphohydrolase [K08311; EC 3.6.1.-]
- AB57_0478: ribonuclease E/G [K08300; EC 3.1.26.12]
- AB57_2617: ATP-dependent RNA helicase RhlB [K03732; EC 5.6.2.7]
- AB57_2230: phosphopyruvate hydratase [K01689; EC 4.2.1.11]
- AB57_0439: polyribonucleotide nucleotidyltransferase [K00962; EC 2.7.7.8]
- AB57_3493: ribonuclease R [K12573; EC 3.1.13.1]
- AB57_0708: transcription termination factor Rho [K03628]
- AB57_0048: molecular chaperone DnaK [K04043]
- cpn60 (AB57_06545): Cpn60 [K04077; EC 5.6.1.7]
- AB57_2446: RNA chaperone Hfq [K03666]
- AB57_1987: polyphosphate kinase 1 [K00937; EC 2.7.4.1]
- AB57_1069: polyphosphate kinase 1 [K00937; EC 2.7.4.1]
- AB57_0687: poly(A) polymerase [K00970; EC 2.7.7.19]
